4-nitrophenol degradation II in an organism or community that the file does not name
Subsystem of GCA_900200035.1 (dienerlab/2026_strain_course), a genome-scale metabolic model of an organism or community that the file does not name. It holds 5 reactions and 16 genes.

1. 3-oxoadipate:NAD+ oxidoreductase (rxn02141_c0), EC 1.3.1.32
   H+ + NADH + Maleylacetate -> NAD + 3-Oxoadipate  (cytosol)
   Genes: FZTC01000010_1_132 or FZTC01000010_1_88 or FZTC01000012_1_65 or FZTC01000014_1_61 or FZTC01000014_1_76 or FZTC01000015_1_42 or FZTC01000015_1_516 or FZTC01000017_1_115 or FZTC01000019_1_121 or FZTC01000019_1_164 or FZTC01000019_1_171 or FZTC01000019_1_464 or FZTC01000019_1_53
   KEGG R02988; MetaNetX MNXR107871

2. 3-oxoadipate:NADP+ oxidoreductase (rxn02142_c0), EC 1.3.1.32
   H+ + NADPH + Maleylacetate -> NADP + 3-Oxoadipate  (cytosol)
   Genes: FZTC01000010_1_132 or FZTC01000010_1_88 or FZTC01000012_1_65 or FZTC01000014_1_61 or FZTC01000014_1_76 or FZTC01000015_1_42 or FZTC01000015_1_516 or FZTC01000017_1_115 or FZTC01000019_1_121 or FZTC01000019_1_164 or FZTC01000019_1_171 or FZTC01000019_1_464 or FZTC01000019_1_53
   KEGG R02989; MetaNetX MNXR107872

3. 4-nitrophenol,NADH:oxygen oxidoreductase (2-hydroxylating) (rxn02165_c0), EC 1.14.13.29
   O2 + NADH + PNP -> H2O + NAD + 4-Nitrocatechol  (cytosol)
   Genes: FZTC01000014_1_68 or FZTC01000019_1_443
   KEGG R03023; MetaNetX MNXR107895

4. 1,2,4-trihydroxybenzene:NAD oxidoreductase (rxn03699_c0), EC 1.6.5.7
   2 H+ + NADH + Hydroxybenzoquinone -> NAD + Hydroxyquinol  (cytosol)
   Genes: FZTC01000017_1_124
   KEGG R05399; MetaNetX MNXR109547

5. maleylacetate reductase (rxn16086_c0), EC 1.3.1.32
   H+ + NADH + 5-Methylmaleylacetate -> NAD + 2-Methyl-3-oxoadipate  (cytosol)
   Genes: FZTC01000010_1_132 or FZTC01000010_1_88 or FZTC01000012_1_65 or FZTC01000014_1_61 or FZTC01000014_1_76 or FZTC01000015_1_42 or FZTC01000015_1_516 or FZTC01000017_1_115 or FZTC01000019_1_121 or FZTC01000019_1_164 or FZTC01000019_1_171 or FZTC01000019_1_464 or FZTC01000019_1_53

Genes: FZTC01000010_1_132, FZTC01000010_1_88, FZTC01000012_1_65, FZTC01000014_1_61, FZTC01000014_1_76, FZTC01000015_1_42, FZTC01000015_1_516, FZTC01000017_1_115, FZTC01000019_1_121, FZTC01000019_1_164, FZTC01000019_1_171, FZTC01000019_1_464, FZTC01000019_1_53, FZTC01000014_1_68, FZTC01000019_1_443, FZTC01000017_1_124